One subsystem of Model Exported from COBRA Toolbox (hongzhonglu/yeast_GEM_multi_omics_analysis), a genome-scale metabolic model of Saccharomyces cerevisiae S288C: 100 reactions and 20 genes.

1. 3-hexaprenyl-4,5-dihydroxybenzoate transport
   3-hexaprenyl-4,5-dihydroxybenzoic acid (s_0212) <-> 3-hexaprenyl-4,5-dihydroxybenzoic acid (s_0213)  (cytoplasm)

2. ADP/ATP transporter
   ADP (s_0394) + ATP (s_0437) <-> ADP (s_0397) + ATP (s_0434)  (cytoplasm)
   Genes: PET9 or AAC3 or AAC1

3. coenzyme A transport
   CoA (s_0529) -> CoA (s_0532)  (cytoplasm)
   Genes: LEU5

4. D-lactate transport
   (R)-lactate (s_0025) + H+ (s_0794) -> (R)-lactate (s_0027) + H+ (s_0799)  (cytoplasm)

5. D-lactate/pyruvate antiport
   (R)-lactate (s_0025) + pyruvate (s_1401) <-> (R)-lactate (s_0027) + pyruvate (s_1399)  (cytoplasm)

6. iron (II) transport
   iron(2+) (s_0924) -> iron(2+) (s_0926)  (cytoplasm)
   Genes: MRS3 or MRS4

7. isopentenyl diphosphate transport
   isopentenyl diphosphate (s_0943) <-> isopentenyl diphosphate (s_0945)  (cytoplasm)

8. L-glutamate transport
   L-glutamate (s_0991) -> L-glutamate (s_0993)  (cytoplasm)
   Genes: AGC1

9. ornithine transport
   H+ (s_0794) + ornithine (s_1268) -> H+ (s_0799) + ornithine (s_1266)  (cytoplasm)
   Genes: ORT1

10. pentaprenyl diphosphate transport
   pentaprenyl diphosphate (s_1311) <-> pentaprenyl diphosphate (s_1313)  (cytoplasm)

11. S-adenosyl-L-methionine transport
   S-adenosyl-L-methionine (s_1416) <-> S-adenosyl-L-methionine (s_1419)  (cytoplasm)
   Genes: PET8

12. succinate-fumarate transport
   fumarate (s_0727) + succinate (s_1458) -> fumarate (s_0725) + succinate (s_1460)  (cytoplasm)
   Genes: SFC1

13. 2-dehydro-3-deoxy-D-arabino-heptonate7-phohsphate transport
   7-phospho-2-dehydro-3-deoxy-D-arabino-heptonic acid (s_0349) <-> 7-phospho-2-dehydro-3-deoxy-D-arabino-heptonic acid (s_0350)  (cytoplasm)

14. 2-dehydropantoate transport
   2-dehydropantoate (s_0149) <-> 2-dehydropantoate (s_0150)  (cytoplasm)

15. 2-isopropylmalate transport
   2-isopropylmalate (s_0162) <-> 2-isopropylmalate (s_0164)  (cytoplasm)
   Genes: OAC1

16. 2-methyl-1-butanol transport
   2-methylbutanol (s_0169) <-> 2-methylbutanol (s_0171)  (cytoplasm)

17. 2-methylbutanal transport
   2-methylbutanal (s_0166) <-> 2-methylbutanal (s_0168)  (cytoplasm)

18. 2-methylpropanal transport
   isobutyraldehyde (s_0937) <-> isobutyraldehyde (s_0939)  (cytoplasm)

19. 2-oxobutanoate transporter
   2-oxobutanoate (s_0178) <-> 2-oxobutanoate (s_0179)  (cytoplasm)
   Genes: AQR1 or JEN1

20. 2-phenylethanol transport
   2-phenylethanol (s_0187) <-> 2-phenylethanol (s_0185)  (cytoplasm)

21. 3-carboxy-4-methyl-2-oxopentanoate transport
   (2S)-2-isopropyl-3-oxosuccinate (s_0010) <-> (2S)-2-isopropyl-3-oxosuccinate (s_0011)  (cytoplasm)

22. 3-methyl-2-oxopentanoate transport
   (S)-3-methyl-2-oxopentanoate (s_0056) <-> (S)-3-methyl-2-oxopentanoate (s_0060)  (cytoplasm)

23. 3-methylbutanal transport
   3-methylbutanal (s_0234) <-> 3-methylbutanal (s_0236)  (cytoplasm)
   Note: MetaNetX ID curated (PR #220)

24. 3-octaprenyl-4-hydroxybenzoate transport
   3-hexaprenyl-4-hydroxybenzoic acid (s_0215) <-> 3-hexaprenyl-4-hydroxybenzoic acid (s_0216)  (cytoplasm)

25. 4-aminobenzoate transport
   4-aminobenzoate (s_0271) <-> 4-aminobenzoate (s_0273)  (cytoplasm)

26. 4-aminobutanal transport
   4-aminobutanal (s_0274) <-> 4-aminobutanal (s_0275)  (cytoplasm)

27. 4-aminobutyrate transport
   gamma-aminobutyrate (s_0734) <-> gamma-aminobutyrate (s_0738)  (cytoplasm)

28. 4-hydroxy-2-oxoglutarate transport
   4-hydroxy-2-oxoglutarate (s_0282) <-> 4-hydroxy-2-oxoglutarate (s_0283)  (cytoplasm)

29. 4-hydroxybenzoate transport
   4-hydroxybenzoate (s_0286) <-> 4-hydroxybenzoate (s_0287)  (cytoplasm)

30. 5-aminolevulinate transport
   5-aminolevulinate (s_0315) <-> 5-aminolevulinate (s_0317)  (cytoplasm)

31. acetaldehyde transport
   acetaldehyde (s_0361) <-> acetaldehyde (s_0359)  (cytoplasm)

32. adenine transport
   adenine (s_0383) <-> adenine (s_0385)  (cytoplasm)

33. CO2 transport
   CO2 (s_0456) <-> CO2 (s_0460)  (cytoplasm)

34. D-erythrose 4-phosphate transport
   D-erythrose 4-phosphate (s_0551) <-> D-erythrose 4-phosphate (s_0552)  (cytoplasm)

35. dhnpt transport
   7,8-dihydroneopterin (s_0343) <-> 7,8-dihydroneopterin (s_0344)  (cytoplasm)

36. dihydrofolate transport
   dihydrofolic acid (s_0625) <-> dihydrofolic acid (s_0626)  (cytoplasm)

37. dihydropteroate transport
   7,8-dihydropteroate (s_0347) <-> 7,8-dihydropteroate (s_0348)  (cytoplasm)
   Note: MetaNetX ID curated (PR #220)

38. dihydroxyacetone phosphate transport
   dihydroxyacetone phosphate (s_0632) <-> dihydroxyacetone phosphate (s_0629)  (cytoplasm)

39. ethanol transport, mitochondrial
   ethanol (s_0680) <-> ethanol (s_0682)  (cytoplasm)

40. farnesyl diphosphate transport
   farnesyl diphosphate (s_0190) <-> farnesyl diphosphate (s_0191)  (cytoplasm)

41. formate transport
   formate (s_0724) -> formate (s_0722)  (cytoplasm)

42. glycerol-3-phosphate shuttle
   glycerol 3-phosphate (s_0767) <-> glycerol 3-phosphate (s_0770)  (cytoplasm)

43. glycine transport
   L-glycine (s_1003) <-> L-glycine (s_1005)  (cytoplasm)
   Genes: YMC1

44. glycoaldehyde transport
   glycolaldehyde (s_0775) <-> glycolaldehyde (s_0777)  (cytoplasm)

45. guanine transport
   guanine (s_0787) <-> guanine (s_0789)  (cytoplasm)

46. guanosine transport
   guanosine (s_0790) -> guanosine (s_0792)  (cytoplasm)

47. hydroxymethylglutaryl-CoA transport
   3-hydroxy-3-methylglutaryl-CoA (s_0218) <-> 3-hydroxy-3-methylglutaryl-CoA (s_0221)  (cytoplasm)

48. indole-3-acetaldehyde transport
   indol-3-ylacetaldehyde (s_0850) <-> indol-3-ylacetaldehyde (s_0852)  (cytoplasm)

49. indole-3-acetate transport
   indole-3-acetate (s_0853) <-> indole-3-acetate (s_0854)  (cytoplasm)

50. isoamyl alcohol transport
   isoamylol (s_0929) <-> isoamylol (s_0931)  (cytoplasm)

51. isobutyl alcohol transport
   isobutanol (s_0932) <-> isobutanol (s_0934)  (cytoplasm)

52. L-alanine transport
   L-alanine (s_0957) -> L-alanine (s_0955)  (cytoplasm)

53. L-erythro-4-hydroxyglutamate transport
   erythro-4-hydroxy-L-glutamic acid (s_0677) <-> erythro-4-hydroxy-L-glutamic acid (s_0678)  (cytoplasm)

54. L-isoleucine transport
   L-isoleucine (s_1018) -> L-isoleucine (s_1016)  (cytoplasm)

55. L-proline transport
   L-proline (s_1035) <-> L-proline (s_1037)  (cytoplasm)

56. NH3 transport
   ammonium (s_0419) <-> ammonium (s_0421)  (cytoplasm)

57. O2 transport
   oxygen (s_1275) <-> oxygen (s_1278)  (cytoplasm)

58. panthetheine 4'-phosphate transport
   pantetheine 4'-phosphate (s_1307) <-> pantetheine 4'-phosphate (s_1308)  (cytoplasm)

59. phenylacetaldehyde transport
   phenylacetaldehyde (s_1318) <-> phenylacetaldehyde (s_1320)  (cytoplasm)

60. phenylalanine transport
   L-phenylalanine (s_1032) -> L-phenylalanine (s_1034)  (cytoplasm)

61. protoporphyrinogen IX transport
   protoporphyrinogen (s_1384) <-> protoporphyrinogen (s_1385)  (cytoplasm)

62. PRPP transport
   PRPP (s_1386) <-> PRPP (s_1387)  (cytoplasm)

63. pyrophosphate transport
   diphosphate (s_0633) <-> diphosphate (s_0636)  (cytoplasm)

64. quinolinate transport
   quinolinate (s_1403) <-> quinolinate (s_1404)  (cytoplasm)

65. riboflavin transport
   riboflavin (s_1405) -> riboflavin (s_1407)  (cytoplasm)

66. S-adenosyl-L-homocysteine transport
   S-adenosyl-L-homocysteine (s_1413) <-> S-adenosyl-L-homocysteine (s_1415)  (cytoplasm)

67. serine transport
   L-serine (s_1039) <-> L-serine (s_1042)  (cytoplasm)
   Genes: GNP1

68. tryptophan transport
   L-tryptophan (s_1048) -> L-tryptophan (s_1050)  (cytoplasm)

69. tryptophol transport
   tryptophol (s_1529) <-> tryptophol (s_1531)  (cytoplasm)

70. tyrosine transport
   L-tyrosine (s_1051) -> L-tyrosine (s_1053)  (cytoplasm)

71. valine transport
   L-valine (s_1056) <-> L-valine (s_1058)  (cytoplasm)

72. water diffusion
   H2O (s_0803) <-> H2O (s_0807)  (cytoplasm)

73. proton leak
   H+ (s_0794) -> H+ (s_0799)  (cytoplasm)

74. heme a transport
   heme a (s_0811) <-> heme a (s_3714)  (cytoplasm)

75. Iron-sulfur clusters transporter ATM1, mitochondrial
   ATP + H2O + porphyrin <-> ADP + H+ + phosphate + porphyrin  (cytoplasm)
   Genes: ATM1
   Note: added after new annotation (PR #142)

76. N-acetyl-L-glutamate transport
   N-acetyl-L-glutamate (s_4173) <-> N-acetyl-L-glutamate (s_1192)  (cytoplasm)
   Note: added after the Biolog update (PR #149); N-acetyl-L-glutamate_N Source

77. nicotinate transport
   H+ (s_0794) + nicotinate (s_1219) <-> H+ (s_0799) + nicotinate (s_1221)  (cytoplasm)

78. propionyl-CoA transport
   ATP + H2O + propionyl-CoA -> ADP + H+ + phosphate + propionyl-CoA  (cytoplasm)
   Note: added after Gapfilling (PR #185); unknown transporter

79. oleate transport
   oleate (s_1260) <-> oleate (s_3677)  (cytoplasm)

80. L-glutamine transport
   L-glutamine (s_0999) <-> L-glutamine (s_3755)  (cytoplasm)

81. O-acetyl-L-serine transport
   O-acetyl-L-serine (s_1234) <-> O-acetyl-L-serine (s_3905)  (cytoplasm)

82. hydrogen sulfide transport
   hydrogen sulfide (s_0841) <-> hydrogen sulfide (s_3906)  (cytoplasm)

83. L-cysteinylglycine transport
   H+ (s_0794) + L-cysteinylglycine (s_0983) <-> H+ (s_0799) + L-cysteinylglycine (s_3925)  (cytoplasm)

84. thiosulfate transport
   thiosulfate (s_4113) <-> thiosulfate (s_4010)  (cytoplasm)

85. sulphite transport
   sulphite (s_1469) <-> sulphite (s_4011)  (cytoplasm)

86. ethyl hexanoate transport, mitochondrial
   ethyl hexanoate (s_4212) <-> ethyl hexanoate (s_4221)  (cytoplasm)
   Note: added for FA ester pathways (PR #190)

87. ethyl octanoate transport, mitochondrial
   ethyl octanoate (s_4214) <-> ethyl octanoate (s_4222)  (cytoplasm)
   Note: added for FA ester pathways (PR #190)

88. ethyl butanoate transport, mitochondrial
   ethyl butanoate (s_4216) <-> ethyl butanoate (s_4223)  (cytoplasm)
   Note: added for FA ester pathways (PR #190)

89. hexyl acetate transport, mitochondrial
   hexyl acetate (s_4218) -> hexyl acetate (s_4224)  (cytoplasm)
   Note: added for FA ester pathways (PR #190)

90. ethyl decanoate transport, mitochondrial
   ethyl decanoate (s_4220) -> ethyl decanoate (s_4225)  (cytoplasm)
   Note: added for FA ester pathways (PR #190)

91. ethyl acetate transport, mitochondrial
   ethyl acetate (s_4231) -> ethyl acetate (s_0685)  (cytoplasm)
   Note: added for FA ester pathways (PR #190)

92. 1-propyl alcohol transport, mitochondrial
   propanol (s_4235) <-> propanol (s_4233)  (cytoplasm)
   Note: added for FA ester pathways (PR #190)

93. methionol transport, mitochondrial
   methionol (s_4241) <-> methionol (s_4239)  (cytoplasm)
   Note: added for FA ester pathways (PR #190)

94. tyrosol transport, mitochondrial
   tyrosol (s_4247) <-> tyrosol (s_4245)  (cytoplasm)
   Note: added for FA ester pathways (PR #190)

95. ethyl propionate transport, mitochondrial
   ethyl propionate (s_4253) <-> ethyl propionate (s_4261)  (cytoplasm)
   Note: added for FA ester pathways (PR #190)

96. polyphosphate transport, c-m
   H+ (s_0794) + polyphosphate (s_4018) <-> H+ (s_0799) + polyphosphate (s_4291)  (cytoplasm)
   Note: Volatile esters and polyphosphate curation (PR #337)

97. 2-oxoadipate and 2-oxoglutarate transport
   2-oxoadipic acid (s_0177) + 2-oxoglutarate (s_0180) <-> 2-oxoadipic acid (s_0176) + 2-oxoglutarate (s_0182)  (cytoplasm)
   Genes: ODC2 or ODC1

98. AKG transporter, mitochonrial
   2-oxoglutarate (s_0180) + citrate (s_0524) <-> 2-oxoglutarate (s_0182) + citrate (s_0522)  (cytoplasm)
   Genes: YHM2

99. oxoglutarate/malate exchange
   (S)-malate (s_0066) + 2-oxoglutarate (s_0182) -> (S)-malate (s_0068) + 2-oxoglutarate (s_0180)  (cytoplasm)
   Genes: ODC2 or ODC1

100. citrate transport
   citrate (s_0522) + phosphoenolpyruvate (s_1361) <-> citrate (s_0524) + phosphoenolpyruvate (s_1360)  (cytoplasm)
   Genes: CTP1

Genes: ODC2, ODC1, PET9, AAC3, AAC1, YHM2, CTP1, LEU5, MRS3, MRS4, AGC1, ORT1, PET8, SFC1, OAC1, AQR1, JEN1, YMC1, GNP1, ATM1

Subsystem: Transport [c, m]